A KEGG organism pathway
Organism: Cryptococcus deneoformans JEC21 (Eukaryotes > Fungi > Basidiomycetes > Tremellomycetes)
Genes are placed on KEGG's reference pathway by orthology. The organism may not use every step.

Reaction sequence 1:
1) D-Fructose 6-phosphate => D-Glucosamine 6-phosphate. L-Glutamine + D-Fructose 6-phosphate <=> L-Glutamate + D-Glucosamine 6-phosphate (R00768, EC 2.6.1.16). Catalysed by glutamine---fructose-6-phosphate transaminase (isomerizing): CND02900.
2) D-Glucosamine 6-phosphate => N-Acetyl-D-glucosamine 6-phosphate. Acetyl-CoA + D-Glucosamine 6-phosphate <=> CoA + N-Acetyl-D-glucosamine 6-phosphate (R02058, EC 2.3.1.4). Catalysed by glucosamine-phosphate N-acetyltransferase: CNF03220.
3) N-Acetyl-D-glucosamine 6-phosphate <=> N-Acetyl-alpha-D-glucosamine 1-phosphate (R08193, EC 5.4.2.3). Catalysed by phosphoacetylglucosamine mutase: CNE01130.
4) N-Acetyl-alpha-D-glucosamine 1-phosphate => UDP-N-acetyl-alpha-D-glucosamine. UTP + N-Acetyl-alpha-D-glucosamine 1-phosphate <=> Diphosphate + UDP-N-acetyl-alpha-D-glucosamine (R00416, EC 2.7.7.23). Catalysed by UDP-N-acetylglucosamine/UDP-N-acetylgalactosamine diphosphorylase: CNF01520.

Reaction sequence 2:
1) alpha-D-Glucose => alpha-D-Glucose 6-phosphate. ATP + alpha-D-Glucose <=> ADP + alpha-D-Glucose 6-phosphate (R01786, EC 2.7.1.1). Catalysed by hexokinase: CNB02660, CNH01400.
2) alpha-D-Glucose 6-phosphate => D-Glucose 1-phosphate. D-Glucose 1-phosphate <=> alpha-D-Glucose 6-phosphate (R00959, EC 5.4.2.2). Catalysed by phosphoglucomutase: CNN00430.
3) D-Glucose 1-phosphate => UDP-glucose. UTP + D-Glucose 1-phosphate <=> Diphosphate + UDP-glucose (R00289, EC 2.7.7.9). Catalysed by UTP--glucose-1-phosphate uridylyltransferase: CNC03700.

Reaction sequence 3:
1) D-Mannose => D-Mannose 6-phosphate. ATP + D-Mannose <=> ADP + D-Mannose 6-phosphate (R01326, EC 2.7.1.1). Catalysed by hexokinase: CNB02660, CNH01400.
2) D-Mannose 6-phosphate <=> D-Mannose 1-phosphate (R01818, EC 5.4.2.8). Catalysed by phosphomannomutase: CNH00170.
3) D-Mannose 1-phosphate => GDP-mannose. GTP + D-Mannose 1-phosphate <=> Diphosphate + GDP-mannose (R00885, EC 2.7.7.13). Catalysed by mannose-1-phosphate guanylyltransferase: CNC03020, CNG02580.

Reaction sequence 4:
1) alpha-D-Galactose => alpha-D-Galactose 1-phosphate. ATP + alpha-D-Galactose <=> ADP + alpha-D-Galactose 1-phosphate (R01092, EC 2.7.1.6). Catalysed by galactokinase: CNB04330, CNM00610.
2) alpha-D-Galactose 1-phosphate => UDP-alpha-D-galactose. UDP-glucose + alpha-D-Galactose 1-phosphate <=> D-Glucose 1-phosphate + UDP-alpha-D-galactose (R00955, EC 2.7.7.12). Catalysed by UDPglucose--hexose-1-phosphate uridylyltransferase: CNB03650, CNM00620.

Reaction sequence 5:
1) UDP-glucose <=> UDP-alpha-D-galactose (R00291, EC 5.1.3.2). Catalysed by UDP-glucose 4-epimerase: CNA06760, CNM00600.
2) UDP-alpha-D-galactose <=> UDP-alpha-D-galactofuranose (R00505, EC 5.4.99.9). Catalysed by UDP-galactopyranose mutase: CNG00060.

Reaction sequence 6 (genes listed for only part of it):
1) UDP-glucose => UDP-glucuronate. UDP-glucose + H2O + 2 NAD+ <=> UDP-glucuronate + 2 NADH + 2 H+ (R00286, EC 1.1.1.22). Catalysed by UDPglucose 6-dehydrogenase: CNL06460.
2) UDP-glucuronate => UDP-D-xylose. UDP-glucuronate <=> UDP-D-xylose + CO2 (R01384, EC 4.1.1.35). Catalysed by UDP-glucuronate decarboxylase: CNG02560.
3) UDP-D-xylose <=> UDP-L-arabinose. Reaction R01473. No gene is listed for this step.

Further reactions:
D-Fructose 6-phosphate <=> D-Mannose 6-phosphate. D-Mannose 6-phosphate <=> D-Fructose 6-phosphate (R00772, EC 5.3.1.8). Catalysed by mannose-6-phosphate isomerase: CNI02370, CNJ01750.
N-Acetyl-alpha-D-galactosamine 1-phosphate => UDP-N-acetyl-D-galactosamine. UTP + N-Acetyl-alpha-D-galactosamine 1-phosphate <=> Diphosphate + UDP-N-acetyl-D-galactosamine (R10183, EC 2.7.7.83). Catalysed by UDP-N-acetylglucosamine/UDP-N-acetylgalactosamine diphosphorylase: CNF01520.
myo-Inositol => D-Glucuronate. myo-Inositol + Oxygen <=> D-Glucuronate + H2O (R01184, EC 1.13.99.1). Catalysed by inositol oxygenase: CNF03950, CNG03010, CNH03170.
alpha-D-Glucose 6-phosphate <=> D-Fructose 6-phosphate (R13199, EC 5.3.1.9). Catalysed by glucose-6-phosphate isomerase: CNB04050.
D-Fructose => D-Fructose 6-phosphate. ATP + D-Fructose <=> ADP + D-Fructose 6-phosphate (R00760, EC 2.7.1.1). Catalysed by hexokinase: CNB02660, CNH01400.
D-Glucosamine => D-Glucosamine 6-phosphate. ATP + D-Glucosamine <=> ADP + D-Glucosamine 6-phosphate (R01961, EC 2.7.1.1). Catalysed by hexokinase: CNB02660, CNH01400.

Name of this pathway: Biosynthesis of nucleotide sugars - Cryptococcus deneoformans JEC21
KEGG pathway cne01250
Class: Pathway map

Modules complete in this genome:
UDP-Glc biosynthesis, Glc => UDP-Glc (M00549)
UDP-Gal biosynthesis, Gal => UDP-Gal (M00554)
UDP-GlcNAc biosynthesis, eukaryotes, Fru-6P => UDP-GlcNAc (M00892)
UDP-Galf biosynthesis, UDP-Glc => UDP-Galf (M01004)
GDP-Man biosynthesis, Man => GDP-Man (M01015)
GDP-Man biosynthesis, Fru-6P => GDP-Man (M01000)
